One subsystem of modelKMX_Glucoseoxidase (edkerk/pcSecYeastSpecies), a genome-scale metabolic model of an organism or community that the file does not name: 21477 reactions and 269 genes (part 16 of 103).
The model file names no subsystems; reactions are grouped by the subsystem or pathway that their identifiers have in BiGG, VMH, KEGG or MetaCyc, so a group may be only a fragment of its pathway.

reaction | equation | compartment | EC | gene rule | PMID
KLMA 40096 cycle accumulation sec acc kar2p complex | 140 H2O[endoplasmic reticulum] + 140 ATP [endoplasmic reticulum] + KLMA_40096_misf2 [endoplasmic reticulum] => 140 H+[endoplasmic reticulum] + 140 phosphate [endoplasmic reticulum] + 140 ADP [endoplasmic reticulum] + KLMA_40096_misfolding_acc [endoplasmic reticulum] | several | - | - | -
KLMA_40096_COPII_TransM_ERGL1B_sec_Sec12p_Sar1p_Sec23p_Sec24p_Bet1p_Bos1p_complex Pre budding complex forming for soluble proteins | H2O[endoplasmic reticulum] + GTP [endoplasmic reticulum] + KLMA_40096 [endoplasmic reticulum] => H+[endoplasmic reticulum] + GDP [endoplasmic reticulum] + phosphate [endoplasmic reticulum] + KLMA_40096_COP_coated [endoplasmic reticulum] | several | - | - | -
KLMA_40096_COPII_common_ERGLA_Sec12p_Sar1p_Sec23p_Sec24p_Erv29p COPII formation | KLMA_40096_COP_coated [endoplasmic reticulum] => KLMA 40096 COP coated [cytoplasm] | several | - | - | -
KLMA_40096_COPII_common_ERGLA_Ypt1p_Uso1p_bug1p_Bet3p_Bet5p_Trs20p_Trs23p_Trs31p_Trs33p COPII fusion | H2O [cytoplasm] + GTP [cytoplasm] + KLMA 40096 COP coated [cytoplasm] => H+ [cytoplasm] + phosphate [cytoplasm] + GDP [cytoplasm] + KLMA_40096[Golgi] [Golgi] | several | - | - | -
KLMA 40103 ERAD misfold sec Kar2p complex | 22 H2O[endoplasmic reticulum] + 22 ATP [endoplasmic reticulum] + KLMA_40103 [endoplasmic reticulum] => 22 H+[endoplasmic reticulum] + 22 phosphate [endoplasmic reticulum] + 22 ADP [endoplasmic reticulum] + KLMA_40103_misf [endoplasmic reticulum] | several | - | - | -
KLMA 40103 cycle accumulation sec acc kar2p complex | 220 H2O[endoplasmic reticulum] + 220 ATP [endoplasmic reticulum] + KLMA_40103_misf2 [endoplasmic reticulum] => 220 H+[endoplasmic reticulum] + 220 phosphate [endoplasmic reticulum] + 220 ADP [endoplasmic reticulum] + KLMA_40103_misfolding_acc [endoplasmic reticulum] | several | - | - | -
KLMA_40103_COPII_TransM_ERGL1B_sec_Sec12p_Sar1p_Sec23p_Sec24p_Bet1p_Bos1p_complex Pre budding complex forming for soluble proteins | H2O[endoplasmic reticulum] + GTP [endoplasmic reticulum] + KLMA_40103 [endoplasmic reticulum] => H+[endoplasmic reticulum] + GDP [endoplasmic reticulum] + phosphate [endoplasmic reticulum] + KLMA_40103_COP_coated [endoplasmic reticulum] | several | - | - | -
KLMA_40103_COPII_common_ERGLA_Sec12p_Sar1p_Sec23p_Sec24p_Erv29p COPII formation | KLMA_40103_COP_coated [endoplasmic reticulum] => KLMA 40103 COP coated [cytoplasm] | several | - | - | -
KLMA_40103_COPII_common_ERGLA_Ypt1p_Uso1p_bug1p_Bet3p_Bet5p_Trs20p_Trs23p_Trs31p_Trs33p COPII fusion | H2O [cytoplasm] + GTP [cytoplasm] + KLMA 40103 COP coated [cytoplasm] => H+ [cytoplasm] + phosphate [cytoplasm] + GDP [cytoplasm] + KLMA_40103[Golgi] [Golgi] | several | - | - | -
KLMA 40111 ERAD misfold sec Kar2p complex | 10 H2O[endoplasmic reticulum] + 10 ATP [endoplasmic reticulum] + KLMA_40111 [endoplasmic reticulum] => 10 H+[endoplasmic reticulum] + 10 phosphate [endoplasmic reticulum] + 10 ADP [endoplasmic reticulum] + KLMA_40111_misf [endoplasmic reticulum] | several | - | - | -
KLMA 40111 cycle accumulation sec acc kar2p complex | 100 H2O[endoplasmic reticulum] + 100 ATP [endoplasmic reticulum] + KLMA_40111_misf2 [endoplasmic reticulum] => 100 H+[endoplasmic reticulum] + 100 phosphate [endoplasmic reticulum] + 100 ADP [endoplasmic reticulum] + KLMA_40111_misfolding_acc [endoplasmic reticulum] | several | - | - | -
KLMA_40111_COPII_TransM_ERGL1B_sec_Sec12p_Sar1p_Sec23p_Sec24p_Bet1p_Bos1p_complex Pre budding complex forming for soluble proteins | H2O[endoplasmic reticulum] + GTP [endoplasmic reticulum] + KLMA_40111 [endoplasmic reticulum] => H+[endoplasmic reticulum] + GDP [endoplasmic reticulum] + phosphate [endoplasmic reticulum] + KLMA_40111_COP_coated [endoplasmic reticulum] | several | - | - | -
KLMA_40111_COPII_common_ERGLA_Sec12p_Sar1p_Sec23p_Sec24p_Erv29p COPII formation | KLMA_40111_COP_coated [endoplasmic reticulum] => KLMA 40111 COP coated [cytoplasm] | several | - | - | -
KLMA_40111_COPII_common_ERGLA_Ypt1p_Uso1p_bug1p_Bet3p_Bet5p_Trs20p_Trs23p_Trs31p_Trs33p COPII fusion | H2O [cytoplasm] + GTP [cytoplasm] + KLMA 40111 COP coated [cytoplasm] => H+ [cytoplasm] + phosphate [cytoplasm] + GDP [cytoplasm] + KLMA_40111[Golgi] [Golgi] | several | - | - | -
KLMA 40123 ERAD misfold sec Kar2p complex | 16 H2O[endoplasmic reticulum] + 16 ATP [endoplasmic reticulum] + KLMA_40123 [endoplasmic reticulum] => 16 H+[endoplasmic reticulum] + 16 phosphate [endoplasmic reticulum] + 16 ADP [endoplasmic reticulum] + KLMA_40123_misf [endoplasmic reticulum] | several | - | - | -
KLMA 40123 cycle accumulation sec acc kar2p complex | 160 H2O[endoplasmic reticulum] + 160 ATP [endoplasmic reticulum] + KLMA_40123_misf2 [endoplasmic reticulum] => 160 H+[endoplasmic reticulum] + 160 phosphate [endoplasmic reticulum] + 160 ADP [endoplasmic reticulum] + KLMA_40123_misfolding_acc [endoplasmic reticulum] | several | - | - | -
KLMA_40123_COPII_TransM_ERGL1B_sec_Sec12p_Sar1p_Sec23p_Sec24p_Bet1p_Bos1p_complex Pre budding complex forming for soluble proteins | H2O[endoplasmic reticulum] + GTP [endoplasmic reticulum] + KLMA_40123 [endoplasmic reticulum] => H+[endoplasmic reticulum] + GDP [endoplasmic reticulum] + phosphate [endoplasmic reticulum] + KLMA_40123_COP_coated [endoplasmic reticulum] | several | - | - | -
KLMA_40123_COPII_common_ERGLA_Sec12p_Sar1p_Sec23p_Sec24p_Erv29p COPII formation | KLMA_40123_COP_coated [endoplasmic reticulum] => KLMA 40123 COP coated [cytoplasm] | several | - | - | -
KLMA_40123_COPII_common_ERGLA_Ypt1p_Uso1p_bug1p_Bet3p_Bet5p_Trs20p_Trs23p_Trs31p_Trs33p COPII fusion | H2O [cytoplasm] + GTP [cytoplasm] + KLMA 40123 COP coated [cytoplasm] => H+ [cytoplasm] + phosphate [cytoplasm] + GDP [cytoplasm] + KLMA_40123[Golgi] [Golgi] | several | - | - | -
KLMA_40126_ERNG_FLI_NG_Cwh41p_complex ER Glycan trimming I | H2O[endoplasmic reticulum] + KLMA_40126_G3M9 [endoplasmic reticulum] => D-glucose[endoplasmic reticulum] + KLMA_40126_G2M9 [endoplasmic reticulum] | several | - | - | -
KLMA_40126_ERNG_FLII_NG_Rot2p_complex ER Glycan trimming II | H2O[endoplasmic reticulum] + KLMA_40126_G2M9 [endoplasmic reticulum] => D-glucose[endoplasmic reticulum] + KLMA_40126_G1M9 [endoplasmic reticulum] | several | - | - | -
KLMA_40126_ERNG_FLIII_NG_Rot2p_complex ER Glycan trimming III | H2O[endoplasmic reticulum] + KLMA_40126_G1M9 [endoplasmic reticulum] => D-glucose[endoplasmic reticulum] + KLMA_40126_M9 [endoplasmic reticulum] | several | - | - | -
KLMA_40126_ERNG_FLIV_NG_Mns1p_complex ER demanosylation I | H2O[endoplasmic reticulum] + KLMA_40126_M9 [endoplasmic reticulum] => D-mannose [endoplasmic reticulum] + KLMA_40126_M8 [endoplasmic reticulum] | several | - | - | -
KLMA_40126_M8_COPII_TransM_ERGL1B_sec_Sec12p_Sar1p_Sec23p_Sec24p_Bet1p_Bos1p_complex Pre budding complex forming for soluble proteins | H2O[endoplasmic reticulum] + GTP [endoplasmic reticulum] + KLMA_40126_M8 [endoplasmic reticulum] => H+[endoplasmic reticulum] + GDP [endoplasmic reticulum] + phosphate [endoplasmic reticulum] + KLMA_40126_M8_COP_coated [endoplasmic reticulum] | several | - | - | -
KLMA_40126_M8_COPII_common_ERGLA_Sec12p_Sar1p_Sec23p_Sec24p_Erv29p COPII formation | KLMA_40126_M8_COP_coated [endoplasmic reticulum] => KLMA 40126 M8 COP coated [cytoplasm] | several | - | - | -
KLMA_40126_M8_COPII_common_ERGLA_Ypt1p_Uso1p_bug1p_Bet3p_Bet5p_Trs20p_Trs23p_Trs31p_Trs33p COPII fusion | H2O [cytoplasm] + GTP [cytoplasm] + KLMA 40126 M8 COP coated [cytoplasm] => H+ [cytoplasm] + phosphate [cytoplasm] + GDP [cytoplasm] + KLMA 40126 M8[Golgi] [Golgi] | several | - | - | -
KLMA 40126 M9 ERAD misfold sec Kar2p complex | 6 H2O[endoplasmic reticulum] + 6 ATP [endoplasmic reticulum] + KLMA_40126_M9 [endoplasmic reticulum] => 6 H+[endoplasmic reticulum] + 6 phosphate [endoplasmic reticulum] + 6 ADP [endoplasmic reticulum] + KLMA_40126_M9_misf [endoplasmic reticulum] | several | - | - | -
KLMA_40126_M9_ER demanosylation_s_ERAD3A_sec_Mns1p_complex | H2O[endoplasmic reticulum] + KLMA_40126_M9_misf_G1 [endoplasmic reticulum] => D-mannose [endoplasmic reticulum] + KLMA_40126_M9_misf_G2 [endoplasmic reticulum] | several | - | - | -
KLMA_40126_M9_ERNG_FL_NG_Htm1p_Pdi1P complex ER demanosylation | H2O[endoplasmic reticulum] + KLMA_40126_M9_misf_G2 [endoplasmic reticulum] => D-mannose [endoplasmic reticulum] + KLMA_40126_M9_misf_G3 [endoplasmic reticulum] | several | - | - | -
KLMA 40126 M9 cycle accumulation sec acc kar2p complex | 60 H2O[endoplasmic reticulum] + 60 ATP [endoplasmic reticulum] + KLMA_40126_M9_misf2 [endoplasmic reticulum] => 60 H+[endoplasmic reticulum] + 60 phosphate [endoplasmic reticulum] + 60 ADP [endoplasmic reticulum] + KLMA_40126_M9_misfolding_acc [endoplasmic reticulum] | several | - | - | -
KLMA 40147 ERAD misfold sec Kar2p complex | 23 H2O[endoplasmic reticulum] + 23 ATP [endoplasmic reticulum] + KLMA_40147 [endoplasmic reticulum] => 23 H+[endoplasmic reticulum] + 23 phosphate [endoplasmic reticulum] + 23 ADP [endoplasmic reticulum] + KLMA_40147_misf [endoplasmic reticulum] | several | - | - | -
KLMA 40147 cycle accumulation sec acc kar2p complex | 230 H2O[endoplasmic reticulum] + 230 ATP [endoplasmic reticulum] + KLMA_40147_misf2 [endoplasmic reticulum] => 230 H+[endoplasmic reticulum] + 230 phosphate [endoplasmic reticulum] + 230 ADP [endoplasmic reticulum] + KLMA_40147_misfolding_acc [endoplasmic reticulum] | several | - | - | -
KLMA_40147_COPII_TransM_ERGL1B_sec_Sec12p_Sar1p_Sec23p_Sec24p_Bet1p_Bos1p_complex Pre budding complex forming for soluble proteins | H2O[endoplasmic reticulum] + GTP [endoplasmic reticulum] + KLMA_40147 [endoplasmic reticulum] => H+[endoplasmic reticulum] + GDP [endoplasmic reticulum] + phosphate [endoplasmic reticulum] + KLMA_40147_COP_coated [endoplasmic reticulum] | several | - | - | -
KLMA_40147_COPII_common_ERGLA_Sec12p_Sar1p_Sec23p_Sec24p_Erv29p COPII formation | KLMA_40147_COP_coated [endoplasmic reticulum] => KLMA 40147 COP coated [cytoplasm] | several | - | - | -
KLMA_40147_COPII_common_ERGLA_Ypt1p_Uso1p_bug1p_Bet3p_Bet5p_Trs20p_Trs23p_Trs31p_Trs33p COPII fusion | H2O [cytoplasm] + GTP [cytoplasm] + KLMA 40147 COP coated [cytoplasm] => H+ [cytoplasm] + phosphate [cytoplasm] + GDP [cytoplasm] + KLMA_40147[Golgi] [Golgi] | several | - | - | -
KLMA_40152_GPI_removal of the unsaturated acyl chain at the sn-2 position of diacylglycerol to form lyso-GPI_Per1p | H2O[endoplasmic reticulum] + KLMA_40152_GPI_G2 [endoplasmic reticulum] => oleate [endoplasmic reticulum] + KLMA_40152_GPI_G3 [endoplasmic reticulum] | several | - | - | -
KLMA_40152_GPI_C26 saturated acyl chain is transferred to the sn-2 position_Gup1p | hexacosanoyl-CoA [endoplasmic reticulum] + KLMA_40152_GPI_G3 [endoplasmic reticulum] => H+[endoplasmic reticulum] + coenzyme A[endoplasmic reticulum] + KLMA_40152_GPI_G4 [endoplasmic reticulum] | several | - | - | -
KLMA_40152_GPI_the lipid moiety is further changed to ceramide consisting of PHS with a hydroxy-C26 fatty acid_Cwh43p_Gpi7p_Mcd4p_complex | ceramide-3(C26) [endoplasmic reticulum] + KLMA_40152_GPI_G4 [endoplasmic reticulum] => 1,2-diacyl-sn-glycerol[endoplasmic reticulum] + KLMA_40152_GPI_G5 [endoplasmic reticulum] | several | - | - | -
KLMA_40152_GPI_removes a PEtN on the second mannose_Ted1p | H2O[endoplasmic reticulum] + KLMA_40152_GPI_G5 [endoplasmic reticulum] => O-phosphoethanolamine [endoplasmic reticulum] + KLMA_40152_GPI_G6 [endoplasmic reticulum] | several | - | - | -
KLMA_40152_GPI_G6_M9_ER demanosylation_s_ERAD3A_sec_Mns1p_complex | 2 H2O[endoplasmic reticulum] + KLMA_40152_GPI_G6_M9_misf_G1 [endoplasmic reticulum] => 2 D-mannose [endoplasmic reticulum] + KLMA_40152_GPI_G6_M9_misf_G2 [endoplasmic reticulum] | several | - | - | -
KLMA_40152_GPI_G6_M9_ERNG_FL_NG_Htm1p_Pdi1P complex ER demanosylation | 2 H2O[endoplasmic reticulum] + KLMA_40152_GPI_G6_M9_misf_G2 [endoplasmic reticulum] => 2 D-mannose [endoplasmic reticulum] + KLMA_40152_GPI_G6_M9_misf_G3 [endoplasmic reticulum] | several | - | - | -
KLMA 40152 GPI G6 M9 GPImisfoldII | H2O[endoplasmic reticulum] + KLMA_40152_GPI_G6_M9_misf_G3 [endoplasmic reticulum] => 6-O-2-O-alpha-D-mannosyl-(1-2)-{alpha-D-mannosyl-2-O-((2-aminoethyl)phosphoryl)-(1-2)-alpha-D-mannosyl-(1-6)-2-O-((2-aminoethyl)phosphoryl)-alpha-D-mannosyl-(1-4)-alpha-D-glucosaminyl}-O-inositol-P-ceramide C (C26) [endoplasmic reticulum] + KLMA_40152_GPI_G6_M9_misf_G4 [endoplasmic reticulum] | several | - | - | -
KLMA_30116_GPI_GPI transfer using sugar and lipid dispatched from misfolded GPI protein_GPIR_complex | 6-O-2-O-alpha-D-mannosyl-(1-2)-{alpha-D-mannosyl-2-O-((2-aminoethyl)phosphoryl)-(1-2)-alpha-D-mannosyl-(1-6)-2-O-((2-aminoethyl)phosphoryl)-alpha-D-mannosyl-(1-4)-alpha-D-glucosaminyl}-O-inositol-P-ceramide C (C26) [endoplasmic reticulum] + KLMA_30116 [endoplasmic reticulum] => H2O[endoplasmic reticulum] + KLMA_30116_GPI_G6 [endoplasmic reticulum] | several | - | - | -
KLMA_30116_GPI_G6_ERNG_NG_OSTC_complex ER N-glycosylation | Glucose(3)Mannose(9)GlucoseNAc(2)-PP-dolichol [endoplasmic reticulum] + KLMA_30116_GPI_G6 [endoplasmic reticulum] => dolichyl phosphate[endoplasmic reticulum] + KLMA_30116_GPI_G6_G3M9 [endoplasmic reticulum] | several | - | - | -
KLMA_30116_GPI_G6_ERNG_FLI_NG_Cwh41p_complex ER Glycan trimming I | H2O[endoplasmic reticulum] + KLMA_30116_GPI_G6_G3M9 [endoplasmic reticulum] => D-glucose[endoplasmic reticulum] + KLMA_30116_GPI_G6_G2M9 [endoplasmic reticulum] | several | - | - | -
KLMA_30116_GPI_G6_ERNG_FLII_NG_Rot2p_complex ER Glycan trimming II | H2O[endoplasmic reticulum] + KLMA_30116_GPI_G6_G2M9 [endoplasmic reticulum] => D-glucose[endoplasmic reticulum] + KLMA_30116_GPI_G6_G1M9 [endoplasmic reticulum] | several | - | - | -
KLMA_30116_GPI_G6_ERNG_FLIII_NG_Rot2p_complex ER Glycan trimming III | H2O[endoplasmic reticulum] + KLMA_30116_GPI_G6_G1M9 [endoplasmic reticulum] => D-glucose[endoplasmic reticulum] + KLMA_30116_GPI_G6_M9 [endoplasmic reticulum] | several | - | - | -
KLMA_30116_GPI_G6_ERNG_FLIV_NG_Mns1p_complex ER demanosylation I | H2O[endoplasmic reticulum] + KLMA_30116_GPI_G6_M9 [endoplasmic reticulum] => D-mannose [endoplasmic reticulum] + KLMA_30116_GPI_G6_M8 [endoplasmic reticulum] | several | - | - | -
KLMA_30116_GPI_G6_M8_COPII_GPI_ERGL1C_sec_Sec12p_Sar1p_Sec23p_Sec24p_Emp24p_Erp1p_Erp2p_Erv25p_Bos1p_Bet1p_complex Pre budding complex forming for GPI-anchored proteins | H2O[endoplasmic reticulum] + GTP [endoplasmic reticulum] + KLMA_30116_GPI_G6_M8 [endoplasmic reticulum] => H+[endoplasmic reticulum] + GDP [endoplasmic reticulum] + phosphate [endoplasmic reticulum] + KLMA_30116_GPI_G6_M8_GPI_G1_COP [endoplasmic reticulum] | several | - | - | -
KLMA_30116_GPI_G6_M8_COPII_GPI_ERGLB_Sec13p_Sec31p_Sec16p_Sed4p_Sec5p_Sec17p COPII formation | KLMA_30116_GPI_G6_M8_GPI_G1_COP [endoplasmic reticulum] => KLMA 30116 GPI G6 M8 GPI G2 COP [cytoplasm] | several | - | - | -
KLMA_30116_GPI_G6_M8_COPII_GPI_ERGLB_Ypt1p_Uso1p_bug1p_Bet3p_Bet5p_Trs20p_Trs23p_Trs31p_Trs33p COPII fusion | H2O [cytoplasm] + GTP [cytoplasm] + KLMA 30116 GPI G6 M8 GPI G2 COP [cytoplasm] => H+ [cytoplasm] + phosphate [cytoplasm] + GDP [cytoplasm] + KLMA 30116 GPI G6 M8[Golgi] [Golgi] | several | - | - | -
KLMA 30116 GPI G6 M9 ERAD misfold sec Kar2p complex | 5 H2O[endoplasmic reticulum] + 5 ATP [endoplasmic reticulum] + KLMA_30116_GPI_G6_M9 [endoplasmic reticulum] => 5 H+[endoplasmic reticulum] + 5 phosphate [endoplasmic reticulum] + 5 ADP [endoplasmic reticulum] + KLMA_30116_GPI_G6_M9_misf [endoplasmic reticulum] | several | - | - | -
KLMA 40152 GPI G6 M9 cycle accumulation sec acc kar2p complex | 60 H2O[endoplasmic reticulum] + 60 ATP [endoplasmic reticulum] + KLMA_40152_GPI_G6_M9_misf2 [endoplasmic reticulum] => 60 H+[endoplasmic reticulum] + 60 phosphate [endoplasmic reticulum] + 60 ADP [endoplasmic reticulum] + KLMA_40152_GPI_G6_M9_misfolding_acc [endoplasmic reticulum] | several | - | - | -
KLMA_40176_OG_M1_ERNG_FLI_NG_Cwh41p_complex ER Glycan trimming I | 11 H2O[endoplasmic reticulum] + KLMA_40176_OG_M1_G3M9 [endoplasmic reticulum] => 11 D-glucose[endoplasmic reticulum] + KLMA_40176_OG_M1_G2M9 [endoplasmic reticulum] | several | - | - | -
KLMA_40176_OG_M1_ERNG_FLII_NG_Rot2p_complex ER Glycan trimming II | 11 H2O[endoplasmic reticulum] + KLMA_40176_OG_M1_G2M9 [endoplasmic reticulum] => 11 D-glucose[endoplasmic reticulum] + KLMA_40176_OG_M1_G1M9 [endoplasmic reticulum] | several | - | - | -
KLMA_40176_OG_M1_ERNG_FLIII_NG_Rot2p_complex ER Glycan trimming III | 11 H2O[endoplasmic reticulum] + KLMA_40176_OG_M1_G1M9 [endoplasmic reticulum] => 11 D-glucose[endoplasmic reticulum] + KLMA_40176_OG_M1_M9 [endoplasmic reticulum] | several | - | - | -
KLMA_40176_OG_M1_ERNG_FLIV_NG_Mns1p_complex ER demanosylation I | 11 H2O[endoplasmic reticulum] + KLMA_40176_OG_M1_M9 [endoplasmic reticulum] => 11 D-mannose [endoplasmic reticulum] + KLMA_40176_OG_M1_M8 [endoplasmic reticulum] | several | - | - | -
KLMA_40176_OG_M1_M8_COPII_TransM_ERGL1B_sec_Sec12p_Sar1p_Sec23p_Sec24p_Bet1p_Bos1p_complex Pre budding complex forming for soluble proteins | H2O[endoplasmic reticulum] + GTP [endoplasmic reticulum] + KLMA_40176_OG_M1_M8 [endoplasmic reticulum] => H+[endoplasmic reticulum] + GDP [endoplasmic reticulum] + phosphate [endoplasmic reticulum] + KLMA_40176_OG_M1_M8_COP_coated [endoplasmic reticulum] | several | - | - | -
KLMA_40176_OG_M1_M8_COPII_common_ERGLA_Sec12p_Sar1p_Sec23p_Sec24p_Erv29p COPII formation | KLMA_40176_OG_M1_M8_COP_coated [endoplasmic reticulum] => KLMA 40176 OG M1 M8 COP coated [cytoplasm] | several | - | - | -
KLMA_40176_OG_M1_M8_COPII_common_ERGLA_Ypt1p_Uso1p_bug1p_Bet3p_Bet5p_Trs20p_Trs23p_Trs31p_Trs33p COPII fusion | H2O [cytoplasm] + GTP [cytoplasm] + KLMA 40176 OG M1 M8 COP coated [cytoplasm] => H+ [cytoplasm] + phosphate [cytoplasm] + GDP [cytoplasm] + KLMA 40176 OG M1 M8[Golgi] [Golgi] | several | - | - | -
KLMA 40176 OG M1 M9 ERAD misfold sec Kar2p complex | 38 H2O[endoplasmic reticulum] + 38 ATP [endoplasmic reticulum] + KLMA_40176_OG_M1_M9 [endoplasmic reticulum] => 38 H+[endoplasmic reticulum] + 38 phosphate [endoplasmic reticulum] + 38 ADP [endoplasmic reticulum] + KLMA_40176_OG_M1_M9_misf [endoplasmic reticulum] | several | - | - | -
KLMA_40176_OG_M1_M9_ER demanosylation_s_ERAD3A_sec_Mns1p_complex | 11 H2O[endoplasmic reticulum] + KLMA_40176_OG_M1_M9_misf_G1 [endoplasmic reticulum] => 11 D-mannose [endoplasmic reticulum] + KLMA_40176_OG_M1_M9_misf_G2 [endoplasmic reticulum] | several | - | - | -
KLMA_40176_OG_M1_M9_ERNG_FL_NG_Htm1p_Pdi1P complex ER demanosylation | 11 H2O[endoplasmic reticulum] + KLMA_40176_OG_M1_M9_misf_G2 [endoplasmic reticulum] => 11 D-mannose [endoplasmic reticulum] + KLMA_40176_OG_M1_M9_misf_G3 [endoplasmic reticulum] | several | - | - | -
KLMA 40176 OG M1 M9 cycle accumulation sec acc kar2p complex | 380 H2O[endoplasmic reticulum] + 380 ATP [endoplasmic reticulum] + KLMA_40176_OG_M1_M9_misf2 [endoplasmic reticulum] => 380 H+[endoplasmic reticulum] + 380 phosphate [endoplasmic reticulum] + 380 ADP [endoplasmic reticulum] + KLMA_40176_OG_M1_M9_misfolding_acc [endoplasmic reticulum] | several | - | - | -
KLMA 40179 OG M1 ERAD misfold sec Kar2p complex | 15 H2O[endoplasmic reticulum] + 15 ATP [endoplasmic reticulum] + KLMA_40179_OG_M1 [endoplasmic reticulum] => 15 H+[endoplasmic reticulum] + 15 phosphate [endoplasmic reticulum] + 15 ADP [endoplasmic reticulum] + KLMA_40179_OG_M1_misf [endoplasmic reticulum] | several | - | - | -
KLMA 40179 OG M1 cycle accumulation sec acc kar2p complex | 150 H2O[endoplasmic reticulum] + 150 ATP [endoplasmic reticulum] + KLMA_40179_OG_M1_misf2 [endoplasmic reticulum] => 150 H+[endoplasmic reticulum] + 150 phosphate [endoplasmic reticulum] + 150 ADP [endoplasmic reticulum] + KLMA_40179_OG_M1_misfolding_acc [endoplasmic reticulum] | several | - | - | -
KLMA_40179_OG_M1_COPII_TransM_ERGL1B_sec_Sec12p_Sar1p_Sec23p_Sec24p_Bet1p_Bos1p_complex Pre budding complex forming for soluble proteins | H2O[endoplasmic reticulum] + GTP [endoplasmic reticulum] + KLMA_40179_OG_M1 [endoplasmic reticulum] => H+[endoplasmic reticulum] + GDP [endoplasmic reticulum] + phosphate [endoplasmic reticulum] + KLMA_40179_OG_M1_COP_coated [endoplasmic reticulum] | several | - | - | -
KLMA_40179_OG_M1_COPII_common_ERGLA_Sec12p_Sar1p_Sec23p_Sec24p_Erv29p COPII formation | KLMA_40179_OG_M1_COP_coated [endoplasmic reticulum] => KLMA 40179 OG M1 COP coated [cytoplasm] | several | - | - | -
KLMA_40179_OG_M1_COPII_common_ERGLA_Ypt1p_Uso1p_bug1p_Bet3p_Bet5p_Trs20p_Trs23p_Trs31p_Trs33p COPII fusion | H2O [cytoplasm] + GTP [cytoplasm] + KLMA 40179 OG M1 COP coated [cytoplasm] => H+ [cytoplasm] + phosphate [cytoplasm] + GDP [cytoplasm] + KLMA 40179 OG M1[Golgi] [Golgi] | several | - | - | -
KLMA_40217_OG_M1_ERNG_FLI_NG_Cwh41p_complex ER Glycan trimming I | 5 H2O[endoplasmic reticulum] + KLMA_40217_OG_M1_G3M9 [endoplasmic reticulum] => 5 D-glucose[endoplasmic reticulum] + KLMA_40217_OG_M1_G2M9 [endoplasmic reticulum] | several | - | - | -
KLMA_40217_OG_M1_ERNG_FLII_NG_Rot2p_complex ER Glycan trimming II | 5 H2O[endoplasmic reticulum] + KLMA_40217_OG_M1_G2M9 [endoplasmic reticulum] => 5 D-glucose[endoplasmic reticulum] + KLMA_40217_OG_M1_G1M9 [endoplasmic reticulum] | several | - | - | -
KLMA_40217_OG_M1_ERNG_FLIII_NG_Rot2p_complex ER Glycan trimming III | 5 H2O[endoplasmic reticulum] + KLMA_40217_OG_M1_G1M9 [endoplasmic reticulum] => 5 D-glucose[endoplasmic reticulum] + KLMA_40217_OG_M1_M9 [endoplasmic reticulum] | several | - | - | -
KLMA_40217_OG_M1_ERNG_FLIV_NG_Mns1p_complex ER demanosylation I | 5 H2O[endoplasmic reticulum] + KLMA_40217_OG_M1_M9 [endoplasmic reticulum] => 5 D-mannose [endoplasmic reticulum] + KLMA_40217_OG_M1_M8 [endoplasmic reticulum] | several | - | - | -
KLMA_40217_OG_M1_M8_COPII_TransM_ERGL1B_sec_Sec12p_Sar1p_Sec23p_Sec24p_Bet1p_Bos1p_complex Pre budding complex forming for soluble proteins | H2O[endoplasmic reticulum] + GTP [endoplasmic reticulum] + KLMA_40217_OG_M1_M8 [endoplasmic reticulum] => H+[endoplasmic reticulum] + GDP [endoplasmic reticulum] + phosphate [endoplasmic reticulum] + KLMA_40217_OG_M1_M8_COP_coated [endoplasmic reticulum] | several | - | - | -
KLMA_40217_OG_M1_M8_COPII_common_ERGLA_Sec12p_Sar1p_Sec23p_Sec24p_Erv29p COPII formation | KLMA_40217_OG_M1_M8_COP_coated [endoplasmic reticulum] => KLMA 40217 OG M1 M8 COP coated [cytoplasm] | several | - | - | -
KLMA_40217_OG_M1_M8_COPII_common_ERGLA_Ypt1p_Uso1p_bug1p_Bet3p_Bet5p_Trs20p_Trs23p_Trs31p_Trs33p COPII fusion | H2O [cytoplasm] + GTP [cytoplasm] + KLMA 40217 OG M1 M8 COP coated [cytoplasm] => H+ [cytoplasm] + phosphate [cytoplasm] + GDP [cytoplasm] + KLMA 40217 OG M1 M8[Golgi] [Golgi] | several | - | - | -
KLMA 40217 OG M1 M9 ERAD misfold sec Kar2p complex | 25 H2O[endoplasmic reticulum] + 25 ATP [endoplasmic reticulum] + KLMA_40217_OG_M1_M9 [endoplasmic reticulum] => 25 H+[endoplasmic reticulum] + 25 phosphate [endoplasmic reticulum] + 25 ADP [endoplasmic reticulum] + KLMA_40217_OG_M1_M9_misf [endoplasmic reticulum] | several | - | - | -
KLMA_40217_OG_M1_M9_ER demanosylation_s_ERAD3A_sec_Mns1p_complex | 5 H2O[endoplasmic reticulum] + KLMA_40217_OG_M1_M9_misf_G1 [endoplasmic reticulum] => 5 D-mannose [endoplasmic reticulum] + KLMA_40217_OG_M1_M9_misf_G2 [endoplasmic reticulum] | several | - | - | -
KLMA_40217_OG_M1_M9_ERNG_FL_NG_Htm1p_Pdi1P complex ER demanosylation | 5 H2O[endoplasmic reticulum] + KLMA_40217_OG_M1_M9_misf_G2 [endoplasmic reticulum] => 5 D-mannose [endoplasmic reticulum] + KLMA_40217_OG_M1_M9_misf_G3 [endoplasmic reticulum] | several | - | - | -
KLMA 40217 OG M1 M9 cycle accumulation sec acc kar2p complex | 250 H2O[endoplasmic reticulum] + 250 ATP [endoplasmic reticulum] + KLMA_40217_OG_M1_M9_misf2 [endoplasmic reticulum] => 250 H+[endoplasmic reticulum] + 250 phosphate [endoplasmic reticulum] + 250 ADP [endoplasmic reticulum] + KLMA_40217_OG_M1_M9_misfolding_acc [endoplasmic reticulum] | several | - | - | -
KLMA 40244 ERAD misfold sec Kar2p complex | 37 H2O[endoplasmic reticulum] + 37 ATP [endoplasmic reticulum] + KLMA_40244 [endoplasmic reticulum] => 37 H+[endoplasmic reticulum] + 37 phosphate [endoplasmic reticulum] + 37 ADP [endoplasmic reticulum] + KLMA_40244_misf [endoplasmic reticulum] | several | - | - | -
KLMA 40244 cycle accumulation sec acc kar2p complex | 370 H2O[endoplasmic reticulum] + 370 ATP [endoplasmic reticulum] + KLMA_40244_misf2 [endoplasmic reticulum] => 370 H+[endoplasmic reticulum] + 370 phosphate [endoplasmic reticulum] + 370 ADP [endoplasmic reticulum] + KLMA_40244_misfolding_acc [endoplasmic reticulum] | several | - | - | -
KLMA_40244_COPII_TransM_ERGL1B_sec_Sec12p_Sar1p_Sec23p_Sec24p_Bet1p_Bos1p_complex Pre budding complex forming for soluble proteins | H2O[endoplasmic reticulum] + GTP [endoplasmic reticulum] + KLMA_40244 [endoplasmic reticulum] => H+[endoplasmic reticulum] + GDP [endoplasmic reticulum] + phosphate [endoplasmic reticulum] + KLMA_40244_COP_coated [endoplasmic reticulum] | several | - | - | -
KLMA_40244_COPII_common_ERGLA_Sec12p_Sar1p_Sec23p_Sec24p_Erv29p COPII formation | KLMA_40244_COP_coated [endoplasmic reticulum] => KLMA 40244 COP coated [cytoplasm] | several | - | - | -
KLMA_40244_COPII_common_ERGLA_Ypt1p_Uso1p_bug1p_Bet3p_Bet5p_Trs20p_Trs23p_Trs31p_Trs33p COPII fusion | H2O [cytoplasm] + GTP [cytoplasm] + KLMA 40244 COP coated [cytoplasm] => H+ [cytoplasm] + phosphate [cytoplasm] + GDP [cytoplasm] + KLMA_40244[Golgi] [Golgi] | several | - | - | -
KLMA 40245 ERAD misfold sec Kar2p complex | 38 H2O[endoplasmic reticulum] + 38 ATP [endoplasmic reticulum] + KLMA_40245 [endoplasmic reticulum] => 38 H+[endoplasmic reticulum] + 38 phosphate [endoplasmic reticulum] + 38 ADP [endoplasmic reticulum] + KLMA_40245_misf [endoplasmic reticulum] | several | - | - | -
KLMA 40245 cycle accumulation sec acc kar2p complex | 380 H2O[endoplasmic reticulum] + 380 ATP [endoplasmic reticulum] + KLMA_40245_misf2 [endoplasmic reticulum] => 380 H+[endoplasmic reticulum] + 380 phosphate [endoplasmic reticulum] + 380 ADP [endoplasmic reticulum] + KLMA_40245_misfolding_acc [endoplasmic reticulum] | several | - | - | -
KLMA_40245_COPII_TransM_ERGL1B_sec_Sec12p_Sar1p_Sec23p_Sec24p_Bet1p_Bos1p_complex Pre budding complex forming for soluble proteins | H2O[endoplasmic reticulum] + GTP [endoplasmic reticulum] + KLMA_40245 [endoplasmic reticulum] => H+[endoplasmic reticulum] + GDP [endoplasmic reticulum] + phosphate [endoplasmic reticulum] + KLMA_40245_COP_coated [endoplasmic reticulum] | several | - | - | -
KLMA_40245_COPII_common_ERGLA_Sec12p_Sar1p_Sec23p_Sec24p_Erv29p COPII formation | KLMA_40245_COP_coated [endoplasmic reticulum] => KLMA 40245 COP coated [cytoplasm] | several | - | - | -
KLMA_40245_COPII_common_ERGLA_Ypt1p_Uso1p_bug1p_Bet3p_Bet5p_Trs20p_Trs23p_Trs31p_Trs33p COPII fusion | H2O [cytoplasm] + GTP [cytoplasm] + KLMA 40245 COP coated [cytoplasm] => H+ [cytoplasm] + phosphate [cytoplasm] + GDP [cytoplasm] + KLMA_40245[Golgi] [Golgi] | several | - | - | -
KLMA_40257_ERNG_FLI_NG_Cwh41p_complex ER Glycan trimming I | 2 H2O[endoplasmic reticulum] + KLMA_40257_G3M9 [endoplasmic reticulum] => 2 D-glucose[endoplasmic reticulum] + KLMA_40257_G2M9 [endoplasmic reticulum] | several | - | - | -
KLMA_40257_ERNG_FLII_NG_Rot2p_complex ER Glycan trimming II | 2 H2O[endoplasmic reticulum] + KLMA_40257_G2M9 [endoplasmic reticulum] => 2 D-glucose[endoplasmic reticulum] + KLMA_40257_G1M9 [endoplasmic reticulum] | several | - | - | -
KLMA_40257_ERNG_FLIII_NG_Rot2p_complex ER Glycan trimming III | 2 H2O[endoplasmic reticulum] + KLMA_40257_G1M9 [endoplasmic reticulum] => 2 D-glucose[endoplasmic reticulum] + KLMA_40257_M9 [endoplasmic reticulum] | several | - | - | -
KLMA_40257_ERNG_FLIV_NG_Mns1p_complex ER demanosylation I | 2 H2O[endoplasmic reticulum] + KLMA_40257_M9 [endoplasmic reticulum] => 2 D-mannose [endoplasmic reticulum] + KLMA_40257_M8 [endoplasmic reticulum] | several | - | - | -
KLMA_40257_M8_COPII_TransM_ERGL1B_sec_Sec12p_Sar1p_Sec23p_Sec24p_Bet1p_Bos1p_complex Pre budding complex forming for soluble proteins | H2O[endoplasmic reticulum] + GTP [endoplasmic reticulum] + KLMA_40257_M8 [endoplasmic reticulum] => H+[endoplasmic reticulum] + GDP [endoplasmic reticulum] + phosphate [endoplasmic reticulum] + KLMA_40257_M8_COP_coated [endoplasmic reticulum] | several | - | - | -
KLMA_40257_M8_COPII_common_ERGLA_Sec12p_Sar1p_Sec23p_Sec24p_Erv29p COPII formation | KLMA_40257_M8_COP_coated [endoplasmic reticulum] => KLMA 40257 M8 COP coated [cytoplasm] | several | - | - | -
KLMA_40257_M8_COPII_common_ERGLA_Ypt1p_Uso1p_bug1p_Bet3p_Bet5p_Trs20p_Trs23p_Trs31p_Trs33p COPII fusion | H2O [cytoplasm] + GTP [cytoplasm] + KLMA 40257 M8 COP coated [cytoplasm] => H+ [cytoplasm] + phosphate [cytoplasm] + GDP [cytoplasm] + KLMA 40257 M8[Golgi] [Golgi] | several | - | - | -
KLMA 40257 M9 ERAD misfold sec Kar2p complex | 19 H2O[endoplasmic reticulum] + 19 ATP [endoplasmic reticulum] + KLMA_40257_M9 [endoplasmic reticulum] => 19 H+[endoplasmic reticulum] + 19 phosphate [endoplasmic reticulum] + 19 ADP [endoplasmic reticulum] + KLMA_40257_M9_misf [endoplasmic reticulum] | several | - | - | -
KLMA_40257_M9_ER demanosylation_s_ERAD3A_sec_Mns1p_complex | 2 H2O[endoplasmic reticulum] + KLMA_40257_M9_misf_G1 [endoplasmic reticulum] => 2 D-mannose [endoplasmic reticulum] + KLMA_40257_M9_misf_G2 [endoplasmic reticulum] | several | - | - | -
KLMA_40257_M9_ERNG_FL_NG_Htm1p_Pdi1P complex ER demanosylation | 2 H2O[endoplasmic reticulum] + KLMA_40257_M9_misf_G2 [endoplasmic reticulum] => 2 D-mannose [endoplasmic reticulum] + KLMA_40257_M9_misf_G3 [endoplasmic reticulum] | several | - | - | -
KLMA 40257 M9 cycle accumulation sec acc kar2p complex | 190 H2O[endoplasmic reticulum] + 190 ATP [endoplasmic reticulum] + KLMA_40257_M9_misf2 [endoplasmic reticulum] => 190 H+[endoplasmic reticulum] + 190 phosphate [endoplasmic reticulum] + 190 ADP [endoplasmic reticulum] + KLMA_40257_M9_misfolding_acc [endoplasmic reticulum] | several | - | - | -
KLMA 40266 ERAD misfold sec Kar2p complex | 20 H2O[endoplasmic reticulum] + 20 ATP [endoplasmic reticulum] + KLMA_40266 [endoplasmic reticulum] => 20 H+[endoplasmic reticulum] + 20 phosphate [endoplasmic reticulum] + 20 ADP [endoplasmic reticulum] + KLMA_40266_misf [endoplasmic reticulum] | several | - | - | -
KLMA 40266 cycle accumulation sec acc kar2p complex | 200 H2O[endoplasmic reticulum] + 200 ATP [endoplasmic reticulum] + KLMA_40266_misf2 [endoplasmic reticulum] => 200 H+[endoplasmic reticulum] + 200 phosphate [endoplasmic reticulum] + 200 ADP [endoplasmic reticulum] + KLMA_40266_misfolding_acc [endoplasmic reticulum] | several | - | - | -
KLMA_40266_s_COPII_normal_ERGL1A_sec_Sec12p_Sar1p_Sec23p_Sec24p_Erv29p_Bet1p_Bos1p_complex Pre budding complex forming for soluble proteins | H2O[endoplasmic reticulum] + GTP [endoplasmic reticulum] + KLMA_40266 [endoplasmic reticulum] => H+[endoplasmic reticulum] + GDP [endoplasmic reticulum] + phosphate [endoplasmic reticulum] + KLMA_40266_COP_coated [endoplasmic reticulum] | several | - | - | -
KLMA_40266_COPII_common_ERGLA_Sec12p_Sar1p_Sec23p_Sec24p_Erv29p COPII formation | KLMA_40266_COP_coated [endoplasmic reticulum] => KLMA 40266 COP coated [cytoplasm] | several | - | - | -
KLMA_40266_COPII_common_ERGLA_Ypt1p_Uso1p_bug1p_Bet3p_Bet5p_Trs20p_Trs23p_Trs31p_Trs33p COPII fusion | H2O [cytoplasm] + GTP [cytoplasm] + KLMA 40266 COP coated [cytoplasm] => H+ [cytoplasm] + phosphate [cytoplasm] + GDP [cytoplasm] + KLMA_40266[Golgi] [Golgi] | several | - | - | -
KLMA_40267_OG_M1_ERNG_FLI_NG_Cwh41p_complex ER Glycan trimming I | 2 H2O[endoplasmic reticulum] + KLMA_40267_OG_M1_G3M9 [endoplasmic reticulum] => 2 D-glucose[endoplasmic reticulum] + KLMA_40267_OG_M1_G2M9 [endoplasmic reticulum] | several | - | - | -
KLMA_40267_OG_M1_ERNG_FLII_NG_Rot2p_complex ER Glycan trimming II | 2 H2O[endoplasmic reticulum] + KLMA_40267_OG_M1_G2M9 [endoplasmic reticulum] => 2 D-glucose[endoplasmic reticulum] + KLMA_40267_OG_M1_G1M9 [endoplasmic reticulum] | several | - | - | -
KLMA_40267_OG_M1_ERNG_FLIII_NG_Rot2p_complex ER Glycan trimming III | 2 H2O[endoplasmic reticulum] + KLMA_40267_OG_M1_G1M9 [endoplasmic reticulum] => 2 D-glucose[endoplasmic reticulum] + KLMA_40267_OG_M1_M9 [endoplasmic reticulum] | several | - | - | -
KLMA_40267_OG_M1_ERNG_FLIV_NG_Mns1p_complex ER demanosylation I | 2 H2O[endoplasmic reticulum] + KLMA_40267_OG_M1_M9 [endoplasmic reticulum] => 2 D-mannose [endoplasmic reticulum] + KLMA_40267_OG_M1_M8 [endoplasmic reticulum] | several | - | - | -
KLMA_40267_OG_M1_M8_COPII_TransM_ERGL1B_sec_Sec12p_Sar1p_Sec23p_Sec24p_Bet1p_Bos1p_complex Pre budding complex forming for soluble proteins | H2O[endoplasmic reticulum] + GTP [endoplasmic reticulum] + KLMA_40267_OG_M1_M8 [endoplasmic reticulum] => H+[endoplasmic reticulum] + GDP [endoplasmic reticulum] + phosphate [endoplasmic reticulum] + KLMA_40267_OG_M1_M8_COP_coated [endoplasmic reticulum] | several | - | - | -
KLMA_40267_OG_M1_M8_COPII_common_ERGLA_Sec12p_Sar1p_Sec23p_Sec24p_Erv29p COPII formation | KLMA_40267_OG_M1_M8_COP_coated [endoplasmic reticulum] => KLMA 40267 OG M1 M8 COP coated [cytoplasm] | several | - | - | -
KLMA_40267_OG_M1_M8_COPII_common_ERGLA_Ypt1p_Uso1p_bug1p_Bet3p_Bet5p_Trs20p_Trs23p_Trs31p_Trs33p COPII fusion | H2O [cytoplasm] + GTP [cytoplasm] + KLMA 40267 OG M1 M8 COP coated [cytoplasm] => H+ [cytoplasm] + phosphate [cytoplasm] + GDP [cytoplasm] + KLMA 40267 OG M1 M8[Golgi] [Golgi] | several | - | - | -
KLMA 40267 OG M1 M9 ERAD misfold sec Kar2p complex | 12 H2O[endoplasmic reticulum] + 12 ATP [endoplasmic reticulum] + KLMA_40267_OG_M1_M9 [endoplasmic reticulum] => 12 H+[endoplasmic reticulum] + 12 phosphate [endoplasmic reticulum] + 12 ADP [endoplasmic reticulum] + KLMA_40267_OG_M1_M9_misf [endoplasmic reticulum] | several | - | - | -
KLMA_40267_OG_M1_M9_ER demanosylation_s_ERAD3A_sec_Mns1p_complex | 2 H2O[endoplasmic reticulum] + KLMA_40267_OG_M1_M9_misf_G1 [endoplasmic reticulum] => 2 D-mannose [endoplasmic reticulum] + KLMA_40267_OG_M1_M9_misf_G2 [endoplasmic reticulum] | several | - | - | -
KLMA_40267_OG_M1_M9_ERNG_FL_NG_Htm1p_Pdi1P complex ER demanosylation | 2 H2O[endoplasmic reticulum] + KLMA_40267_OG_M1_M9_misf_G2 [endoplasmic reticulum] => 2 D-mannose [endoplasmic reticulum] + KLMA_40267_OG_M1_M9_misf_G3 [endoplasmic reticulum] | several | - | - | -
KLMA 40267 OG M1 M9 cycle accumulation sec acc kar2p complex | 120 H2O[endoplasmic reticulum] + 120 ATP [endoplasmic reticulum] + KLMA_40267_OG_M1_M9_misf2 [endoplasmic reticulum] => 120 H+[endoplasmic reticulum] + 120 phosphate [endoplasmic reticulum] + 120 ADP [endoplasmic reticulum] + KLMA_40267_OG_M1_M9_misfolding_acc [endoplasmic reticulum] | several | - | - | -
dummyER_DSB_GPI_GPI transfer using sugar and lipid dispatched from misfolded GPI protein_GPIR_complex | 0.0394632 6-O-2-O-alpha-D-mannosyl-(1-2)-{alpha-D-mannosyl-2-O-((2-aminoethyl)phosphoryl)-(1-2)-alpha-D-mannosyl-(1-6)-2-O-((2-aminoethyl)phosphoryl)-alpha-D-mannosyl-(1-4)-alpha-D-glucosaminyl}-O-inositol-P-ceramide C (C26) [endoplasmic reticulum] + dummyER_DSB [endoplasmic reticulum] => 0.0394632 H2O[endoplasmic reticulum] + dummyER_DSB_GPI_G6 [endoplasmic reticulum] | several | - | - | -
dummyER_DSB_GPI_G6_OG_EROG_Pmt2p_Pmt5p_Pmt1p_Pmt6p_Pmt4p_Pmt3p_complex ER O-glycosylation | 0.172611 dolichyl D-mannosyl phosphate [endoplasmic reticulum] + dummyER_DSB_GPI_G6 [endoplasmic reticulum] => 0.172611 dolichyl phosphate[endoplasmic reticulum] + dummyER_DSB_GPI_G6_OG_M1 [endoplasmic reticulum] | several | - | - | -
dummyER_DSB_GPI_G6_OG_M1_ERNG_NG_OSTC_complex ER N-glycosylation | 0.332226 Glucose(3)Mannose(9)GlucoseNAc(2)-PP-dolichol [endoplasmic reticulum] + dummyER_DSB_GPI_G6_OG_M1 [endoplasmic reticulum] => 0.332226 dolichyl phosphate[endoplasmic reticulum] + dummyER_DSB_GPI_G6_OG_M1_G3M9 [endoplasmic reticulum] | several | - | - | -
dummyER_DSB_GPI_G6_OG_M1_ERNG_FLI_NG_Cwh41p_complex ER Glycan trimming I | 0.332226 H2O[endoplasmic reticulum] + dummyER_DSB_GPI_G6_OG_M1_G3M9 [endoplasmic reticulum] => 0.332226 D-glucose[endoplasmic reticulum] + dummyER_DSB_GPI_G6_OG_M1_G2M9 [endoplasmic reticulum] | several | - | - | -
dummyER_DSB_GPI_G6_OG_M1_ERNG_FLII_NG_Rot2p_complex ER Glycan trimming II | 0.332226 H2O[endoplasmic reticulum] + dummyER_DSB_GPI_G6_OG_M1_G2M9 [endoplasmic reticulum] => 0.332226 D-glucose[endoplasmic reticulum] + dummyER_DSB_GPI_G6_OG_M1_G1M9 [endoplasmic reticulum] | several | - | - | -
dummyER_DSB_GPI_G6_OG_M1_ERNG_FLIII_NG_Rot2p_complex ER Glycan trimming III | 0.332226 H2O[endoplasmic reticulum] + dummyER_DSB_GPI_G6_OG_M1_G1M9 [endoplasmic reticulum] => 0.332226 D-glucose[endoplasmic reticulum] + dummyER_DSB_GPI_G6_OG_M1_M9 [endoplasmic reticulum] | several | - | - | -
dummyER_DSB_GPI_G6_OG_M1_ERNG_FLIV_NG_Mns1p_complex ER demanosylation I | 0.332226 H2O[endoplasmic reticulum] + dummyER_DSB_GPI_G6_OG_M1_M9 [endoplasmic reticulum] => 0.332226 D-mannose [endoplasmic reticulum] + dummyER_DSB_GPI_G6_OG_M1_M8 [endoplasmic reticulum] | several | - | - | -
dummyER_DSB_GPI_G6_OG_M1_M8_COPII_GPI_ERGL1C_sec_Sec12p_Sar1p_Sec23p_Sec24p_Emp24p_Erp1p_Erp2p_Erv25p_Bos1p_Bet1p_complex Pre budding complex forming for GPI-anchored proteins | H2O[endoplasmic reticulum] + GTP [endoplasmic reticulum] + dummyER_DSB_GPI_G6_OG_M1_M8 [endoplasmic reticulum] => H+[endoplasmic reticulum] + GDP [endoplasmic reticulum] + phosphate [endoplasmic reticulum] + dummyER_DSB_GPI_G6_OG_M1_M8_GPI_G1_COP [endoplasmic reticulum] | several | - | - | -
dummyER_DSB_GPI_G6_OG_M1_M8_COPII_GPI_ERGLB_Sec13p_Sec31p_Sec16p_Sed4p_Sec5p_Sec17p COPII formation | dummyER_DSB_GPI_G6_OG_M1_M8_GPI_G1_COP [endoplasmic reticulum] => dummyER DSB GPI G6 OG M1 M8 GPI G2 COP [cytoplasm] | several | - | - | -
dummyER_DSB_GPI_G6_OG_M1_M8_COPII_GPI_ERGLB_Ypt1p_Uso1p_bug1p_Bet3p_Bet5p_Trs20p_Trs23p_Trs31p_Trs33p COPII fusion | H2O [cytoplasm] + GTP [cytoplasm] + dummyER DSB GPI G6 OG M1 M8 GPI G2 COP [cytoplasm] => H+ [cytoplasm] + phosphate [cytoplasm] + GDP [cytoplasm] + dummyER DSB GPI G6 OG M1 M8[Golgi] [Golgi] | several | - | - | -

Subsystem: Transport